Ascorbate and aldarate metabolism in Thermosipho africanus (strain TCF52B)
Subsystem of Path2Models BMID000000140764, a genome-scale metabolic model of Thermosipho africanus (strain TCF52B). It holds 1 reaction and 2 genes.
The model assigns no subsystems; reactions are grouped by the KEGG pathway of their KEGG reaction, so a group may be only a fragment of its pathway. Arrows are two-way because the pipeline did not curate directions.

1. UDP-glucose:NAD+ 6-oxidoreductase (MNXR24865_i), EC 1.1.1.22
   H2O + UDP-D-glucose(2-) + 2 NAD(+) <-> 3 H(+) + 2 NADH(2-) + UDP-alpha-D-glucuronate(3-)  (intracellular)
   Genes: THA_883 or MetaCyc_GJOH_909_MONOMER
   KEGG R00286